Lactobacillus rhamnosus strain 24 (Tjmoutinho/Lactobacillus): Pyrimidine metabolism
Organism: Lacticaseibacillus rhamnosus
45 reactions and 37 genes.
The model file names no subsystems; reactions are grouped by the subsystem or pathway that their identifiers have in BiGG, VMH, KEGG or MetaCyc, so a group may be only a fragment of its pathway.

1. ATP:CMP phosphotransferase, EC 2.7.4.14, 2.7.4.25
   ATP + CMP + H+ ⇌ ADP + CDP  (cytosol)
   Genes: 47715__SBML_DOTCSBML_DOT__peg_._1603

2. 2'-Deoxycytidine diphosphate:oxidized-thioredoxin 2'-oxidoreductase, EC 1.17.4.1
   CDP + trdrd → H2O + dCDP + trdox  (cytosol)
   Genes: 47715__SBML_DOTCSBML_DOT__peg_._1925 and 47715__SBML_DOTCSBML_DOT__peg_._196 and 47715__SBML_DOTCSBML_DOT__peg_._197

3. ATP:dCDP phosphotransferase, EC 2.7.4.6
   ATP + dCDP ⇌ ADP + dCTP  (cytosol)
   Genes: 47715__SBML_DOTCSBML_DOT__peg_._1914

4. dCTP aminohydrolase (dUMP-forming), EC 3.5.4.30
   2 H2O + dCTP ⇌ PPi + NH3 + H+ + dUMP  (cytosol)
   Genes: 47715__SBML_DOTCSBML_DOT__peg_._147

5. ATP:deoxyuridine 5'-phosphotransferase, EC 2.7.1.21
   ATP + Deoxyuridine ⇌ ADP + H+ + dUMP  (cytosol)
   Genes: 47715__SBML_DOTCSBML_DOT__peg_._1492

6. ATP:dUMP phosphotransferase, EC 2.7.4.4, 2.7.4.9
   ATP + H+ + dUMP ⇌ ADP + dUDP  (cytosol)
   Genes: 47715__SBML_DOTCSBML_DOT__peg_._33

7. ATP:dUDP phosphotransferase, EC 2.7.4.6
   ATP + dUDP ⇌ ADP + dUTP  (cytosol)
   Genes: 47715__SBML_DOTCSBML_DOT__peg_._1914

8. dUTP nucleotidohydrolase, EC 3.6.1.19, 3.6.1.23
   H2O + dUTP → PPi + 2 H+ + dUMP  (cytosol)
   Genes: 47715__SBML_DOTCSBML_DOT__peg_._1141 or 47715__SBML_DOTCSBML_DOT__peg_._645

9. 5,10-Methylenetetrahydrofolate:dUMP C-methyltransferase, EC 2.1.1.45
   5-10-Methylenetetrahydrofolate + dUMP → dTMP + Dihydrofolate  (cytosol)
   Genes: 47715__SBML_DOTCSBML_DOT__peg_._1613

10. ATP:thymidine 5'-phosphotransferase, EC 2.7.1.21
   ATP + Thymidine ⇌ ADP + H+ + dTMP  (cytosol)
   Genes: 47715__SBML_DOTCSBML_DOT__peg_._1492

11. ATP:dTMP phosphotransferase, EC 2.7.4.12, 2.7.4.13, 2.7.4.9
   ATP + H+ + dTMP ⇌ ADP + dTDP  (cytosol)
   Genes: 47715__SBML_DOTCSBML_DOT__peg_._827

12. ATP:dTDP phosphotransferase, EC 2.7.4.6
   ATP + dTDP ⇌ ADP + TTP  (cytosol)
   Genes: 47715__SBML_DOTCSBML_DOT__peg_._1914

13. ATP:dCMP phosphotransferase, EC 2.7.4.14, 2.7.4.25
   ATP + H+ + dCMP ⇌ ADP + dCDP  (cytosol)
   Genes: 47715__SBML_DOTCSBML_DOT__peg_._1603

14. NADPH:oxidized-thioredoxin oxidoreductase, EC 1.6.4.5, 1.8.1.9
   NADPH + H+ + trdox ⇌ NADP + trdrd  (cytosol)
   Genes: 47715__SBML_DOTCSBML_DOT__peg_._2603 or 47715__SBML_DOTCSBML_DOT__peg_._593

15. 2'-Deoxyuridine 5'-triphosphate:oxydized-thioredoxin 2'-oxidoreductase, EC 1.17.4.2
   CTP + trdrd → H2O + dCTP + trdox  (cytosol)
   Genes: 47715__SBML_DOTCSBML_DOT__peg_._2855

16. 2'-Deoxyuridine 5'-triphosphate:oxydized-thioredoxin 2'-oxidoreductase, EC 1.17.4.2
   UTP + trdrd → H2O + dUTP + trdox  (cytosol)
   Genes: 47715__SBML_DOTCSBML_DOT__peg_._2855

17. 2'-Deoxyuridine 5'-diphosphate:oxidized-thioredoxin 2'-oxidoreductase, EC 1.17.4.1
   UDP + trdrd → H2O + dUDP + trdox  (cytosol)
   Genes: 47715__SBML_DOTCSBML_DOT__peg_._1925 and 47715__SBML_DOTCSBML_DOT__peg_._196 and 47715__SBML_DOTCSBML_DOT__peg_._197

18. ATP:CDP phosphotransferase, EC 2.7.4.6
   ATP + CDP ⇌ ADP + CTP  (cytosol)
   Genes: 47715__SBML_DOTCSBML_DOT__peg_._1914

19. UTP:ammonia ligase(ADP-forming), EC 6.3.4.2
   ATP + NH3 + UTP ⇌ ADP + Phosphate + CTP + 2 H+  (cytosol)
   Genes: 47715__SBML_DOTCSBML_DOT__peg_._2672 or 47715__SBML_DOTCSBML_DOT__peg_._1833

20. dCMP aminohydrolase, EC 3.5.4.12
   H2O + H+ + dCMP → NH3 + dUMP  (cytosol)
   Genes: 47715__SBML_DOTCSBML_DOT__peg_._183

21. (S)-Dihydroorotate amidohydrolase, EC 3.5.2.3
   H2O + S-Dihydroorotate ⇌ H+ + N-Carbamoyl-L-aspartate  (cytosol)
   Genes: 47715__SBML_DOTCSBML_DOT__peg_._213

22. ITP:cytidine 5'-phosphotransferase, EC 2.7.1.48
   ITP + Cytidine ⇌ CMP + H+ + IDP  (cytosol)
   Genes: 47715__SBML_DOTCSBML_DOT__peg_._1603

23. ITP:uridine 5'-phosphotransferase, EC 2.7.1.48
   ITP + Uridine ⇌ H+ + IDP + UMP  (cytosol)
   Genes: 47715__SBML_DOTCSBML_DOT__peg_._2417

24. GTP:uridine 5'-phosphotransferase, EC 2.7.1.48
   GTP + Uridine ⇌ GDP + H+ + UMP  (cytosol)
   Genes: 47715__SBML_DOTCSBML_DOT__peg_._2417

25. ATP:UMP phosphotransferase, EC 2.7.4.14, 2.7.4.22, 2.7.4.4
   ATP + H+ + UMP ⇌ ADP + UDP  (cytosol)
   Genes: 47715__SBML_DOTCSBML_DOT__peg_._2253 or 47715__SBML_DOTCSBML_DOT__peg_._33

26. ATP:uridine 5'-phosphotransferase, EC 2.7.1.48
   ATP + Uridine ⇌ ADP + H+ + UMP  (cytosol)
   Genes: 47715__SBML_DOTCSBML_DOT__peg_._2417

27. GTP:cytidine 5'-phosphotransferase, EC 2.7.1.-, 2.7.1.48
   GTP + Cytidine ⇌ GDP + CMP + H+  (cytosol)
   Genes: 47715__SBML_DOTCSBML_DOT__peg_._2417

28. 2',3'-Cyclic CMP 3'-nucleotidohydrolase, EC 3.1.4.16
   H2O + 2',3'-Cyclic CMP → H+ + 3'-CMP  (cytosol)
   Genes: 47715__SBML_DOTCSBML_DOT__peg_._1585

29. 2',3'-Cyclic UMP 3'-nucleotidohydrolase, EC 3.1.4.16
   H2O + 2',3'-Cyclic UMP → H+ + 3'-UMP  (cytosol)
   Genes: 47715__SBML_DOTCSBML_DOT__peg_._1585

30. hydrogen-carbonate:L-glutamine amido-ligase (ADP-forming, carbamate-phosphorylating), EC 6.3.5.5
   H2O + 2 ATP + L-Glutamine + H2CO3 → 2 ADP + Phosphate + L-Glutamate + 2 H+ + Carbamoylphosphate  (cytosol)
   Genes: 47715__SBML_DOTCSBML_DOT__peg_._214 and 47715__SBML_DOTCSBML_DOT__peg_._215

31. Carbamoyl-phosphate:L-aspartate carbamoyltransferase, EC 2.1.3.2
   L-Aspartate + Carbamoylphosphate → Phosphate + H+ + N-Carbamoyl-L-aspartate  (cytosol)
   Genes: 47715__SBML_DOTCSBML_DOT__peg_._212

32. ATP:cytidine 5'-phosphotransferase, EC 2.7.1.-, 2.7.1.213, 2.7.1.48
   ATP + Cytidine ⇌ ADP + CMP + H+  (cytosol)
   Genes: 47715__SBML_DOTCSBML_DOT__peg_._2417

33. Deoxycytidine aminohydrolase, EC 3.5.4.14, 3.5.4.5
   H2O + H+ + Deoxycytidine → NH3 + Deoxyuridine  (cytosol)
   Genes: 47715__SBML_DOTCSBML_DOT__peg_._147 or 47715__SBML_DOTCSBML_DOT__peg_._24

34. deoxyuridine:orthophosphate 2-deoxy-D-ribosyltransferase, EC 2.4.2.1, 2.4.2.23, 2.4.2.3
   Phosphate + Deoxyuridine ⇌ Uracil + deoxyribose-1-phosphate  (cytosol)
   Genes: 47715__SBML_DOTCSBML_DOT__peg_._2072 or 47715__SBML_DOTCSBML_DOT__peg_._772

35. uracil hydro-lyase (adding D-ribose 5-phosphate;pseudouridine-5'-phosphate-forming), EC 3.2.-.-, 4.2.1.70
   Uracil + ribose-5-phosphate → H2O + Pseudouridine 5'-phosphate  (cytosol)
   Genes: 47715__SBML_DOTCSBML_DOT__peg_._1597 and 47715__SBML_DOTCSBML_DOT__peg_._208 and 47715__SBML_DOTCSBML_DOT__peg_._662

36. UMP:diphosphate phospho-alpha-D-ribosyltransferase, EC 2.4.2.9
   Uracil + PRPP → PPi + H+ + UMP  (cytosol)
   Genes: 47715__SBML_DOTCSBML_DOT__peg_._1499 and 47715__SBML_DOTCSBML_DOT__peg_._210

37. Uridine:phosphate alpha-D-ribosyltransferase, EC 2.4.2.2, 2.4.2.3
   Phosphate + Uridine ⇌ Uracil + Ribose 1-phosphate  (cytosol)
   Genes: 47715__SBML_DOTCSBML_DOT__peg_._772

38. Cytidine:orthophosphate alpha-D-ribosyltransferase, EC 2.4.2.2
   Phosphate + Cytidine ⇌ Cytosine + Ribose 1-phosphate  (cytosol)
   Genes: 47715__SBML_DOTCSBML_DOT__peg_._772

39. (S)-dihydroorotate:fumarate oxidoreductase, EC 1.3.3.1, 1.3.98.1
   O2 + S-Dihydroorotate → H2O2 + Orotate  (cytosol)
   Genes: 47715__SBML_DOTCSBML_DOT__peg_._1287

40. Orotidine-5'-phosphate:diphosphate phospho-alpha-D-ribosyl-transferase, EC 2.4.2.10
   PRPP + Orotate → PPi + H+ + Orotidylic acid  (cytosol)
   Genes: 47715__SBML_DOTCSBML_DOT__peg_._218 or 47715__SBML_DOTCSBML_DOT__peg_._1307

41. orotidine-5'-phosphate carboxy-lyase (UMP-forming), EC 4.1.1.23
   H+ + Orotidylic acid → CO2 + UMP  (cytosol)
   Genes: 47715__SBML_DOTCSBML_DOT__peg_._217

42. Cytidine aminohydrolase, EC 3.5.4.5
   H2O + H+ + Cytidine → NH3 + Uridine  (cytosol)
   Genes: 47715__SBML_DOTCSBML_DOT__peg_._147 or 47715__SBML_DOTCSBML_DOT__peg_._24

43. ATP:UDP phosphotransferase, EC 2.7.4.6
   ATP + UDP ⇌ ADP + UTP  (cytosol)
   Genes: 47715__SBML_DOTCSBML_DOT__peg_._1914

44. UTP:L-glutamine amido-ligase (ADP-forming), EC 6.3.4.2
   H2O + ATP + L-Glutamine + UTP → ADP + Phosphate + L-Glutamate + CTP + 2 H+  (cytosol)
   Genes: 47715__SBML_DOTCSBML_DOT__peg_._2672 or 47715__SBML_DOTCSBML_DOT__peg_._1833

45. UTP:cytidine 5'-phosphotransferase, EC 2.7.1.48
   UTP + Cytidine ⇌ UDP + CMP + H+  (cytosol)
   Genes: 47715__SBML_DOTCSBML_DOT__peg_._2417

Genes: 47715__SBML_DOTCSBML_DOT__peg_._1603, 47715__SBML_DOTCSBML_DOT__peg_._1914, 47715__SBML_DOTCSBML_DOT__peg_._2855, 47715__SBML_DOTCSBML_DOT__peg_._217, 47715__SBML_DOTCSBML_DOT__peg_._183, 47715__SBML_DOTCSBML_DOT__peg_._218, 47715__SBML_DOTCSBML_DOT__peg_._1307, 47715__SBML_DOTCSBML_DOT__peg_._213, 47715__SBML_DOTCSBML_DOT__peg_._2417, 47715__SBML_DOTCSBML_DOT__peg_._1585, 47715__SBML_DOTCSBML_DOT__peg_._1492, 47715__SBML_DOTCSBML_DOT__peg_._1597, 47715__SBML_DOTCSBML_DOT__peg_._208, 47715__SBML_DOTCSBML_DOT__peg_._662, 47715__SBML_DOTCSBML_DOT__peg_._1499, 47715__SBML_DOTCSBML_DOT__peg_._210, 47715__SBML_DOTCSBML_DOT__peg_._2672, 47715__SBML_DOTCSBML_DOT__peg_._1833, 47715__SBML_DOTCSBML_DOT__peg_._212, 47715__SBML_DOTCSBML_DOT__peg_._214, 47715__SBML_DOTCSBML_DOT__peg_._215, 47715__SBML_DOTCSBML_DOT__peg_._147, 47715__SBML_DOTCSBML_DOT__peg_._772, 47715__SBML_DOTCSBML_DOT__peg_._33, 47715__SBML_DOTCSBML_DOT__peg_._24, 47715__SBML_DOTCSBML_DOT__peg_._1287, 47715__SBML_DOTCSBML_DOT__peg_._1925, 47715__SBML_DOTCSBML_DOT__peg_._196, 47715__SBML_DOTCSBML_DOT__peg_._197, 47715__SBML_DOTCSBML_DOT__peg_._2253, 47715__SBML_DOTCSBML_DOT__peg_._2072, 47715__SBML_DOTCSBML_DOT__peg_._1141, 47715__SBML_DOTCSBML_DOT__peg_._645, 47715__SBML_DOTCSBML_DOT__peg_._827, 47715__SBML_DOTCSBML_DOT__peg_._2603, 47715__SBML_DOTCSBML_DOT__peg_._593, 47715__SBML_DOTCSBML_DOT__peg_._1613